One subsystem of Path2Models BMID000000140728, a genome-scale metabolic model of Shewanella sp. (strain W3-18-1): 2 reactions and 4 genes.
The model assigns no subsystems; reactions are grouped by the KEGG pathway of their KEGG reaction, so a group may be only a fragment of its pathway. Arrows are two-way because the pipeline did not curate directions.

1. acetaldehyde:NAD+ oxidoreductase (CoA-acetylating), EC 1.2.1.10
   H(+) + NADH(2-) + acetyl-CoA(4-) <=> CoA + acetaldehyde + NAD(+)  (intracellular)
   Genes: Sputw3181_2214 or MetaCyc_GCOY_434_MONOMER or MetaCyc_GCOY_985_MONOMER or MetaCyc_GCOY_1016_MONOMER

2. 4-Oxalocrotonate carboxy-lyase, EC 4.1.1.77
   H(+) + (3E)-2-oxohex-3-enedioate <=> CO(2) + 2-Hydroxy-2,4-pentadienoate  (intracellular)

Genes: Sputw3181_2214, MetaCyc_GCOY_434_MONOMER, MetaCyc_GCOY_985_MONOMER, MetaCyc_GCOY_1016_MONOMER

Subsystem: Dioxin degradation